1163741.3 (emmamglass/PATHGENN): Nitrotoluene degradation
Organism: Helicobacter pylori Shi169
4 reactions and 8 genes.
The model file names no subsystems; reactions are grouped by the subsystem or pathway that their identifiers have in BiGG, VMH, KEGG or MetaCyc, so a group may be only a fragment of its pathway.
Identifiers like ddf:DEFDS_0077 are KEGG genes, often of other species, which seem to stand in for this genome's matching genes.

- 2,4-Diamino-6-nitrotoluene <-> 2,4-Diamino-6-hydroxylaminotoluene in the cytosol. rxn07824 (EC 1.12.99.6, 1.2.7.1, 1.2.99.2), encoded by ddf:DEFDS_0077 or hhq:HPSH169_05485 or hps:HPSH_05695 or hhq:HPSH169_05480 or hhp:HPSH112_05490 or gsb:GSUB_15850.
- Trinitrotoluene + 2 NADPH + 2 H+ <-> 4-Hydroxylamino-2,6-dinitrotoluene + H2O + 2 NADP in the cytosol. rxn07804 (EC 1.-.-.-), encoded by hpq:hp2017_09382 or mrs:Murru_2698.
- 2 NADH + 2 H+ + Trinitrotoluene <-> H2O + 2 NAD + 4-Hydroxylamino-2,6-dinitrotoluene in the cytosol. rxn07807 (EC 1.-.-.-), encoded by hpq:hp2017_09382 or mrs:Murru_2698.
- 2 NADH + 2 H+ + Trinitrotoluene <-> 2-Hydroxylamino-4,6-dinitrotoluene + H2O + 2 NAD in the cytosol. rxn07832 (EC 1.-.-.-), encoded by hpq:hp2017_09382 or mrs:Murru_2698.

Genes: ddf:DEFDS_0077, hhq:HPSH169_05485, hps:HPSH_05695, hhq:HPSH169_05480, hhp:HPSH112_05490, gsb:GSUB_15850, hpq:hp2017_09382, mrs:Murru_2698